One subsystem of KBase model GCF_000512205.2, a genome-scale metabolic model of Sphingomonas sanxanigenens DSM 19645 = NX02: 3 reactions and 7 genes.
The model file names no subsystems; reactions are grouped by the subsystem or pathway that their identifiers have in BiGG, VMH, KEGG or MetaCyc, so a group may be only a fragment of its pathway.

1. (R)-3-Hydroxybutanoate:NAD+ oxidoreductase, EC 1.1.1.30
   NAD + (R)-3-Hydroxybutanoate <=> NADH + H+ + Acetoacetate  (cytosol)
   Genes: NX02_RS21670

2. succinyl-CoA:acetoacetate CoA-transferase, EC 2.8.3.5
   Succinyl-CoA + Acetoacetate <=> Succinate + Acetoacetyl-CoA  (cytosol)
   Genes: NX02_RS06370 or NX02_RS06360

3. (S)-3-hydroxy-3-methylglutaryl-CoA acetoacetate-lyase (acetyl-CoA-forming), EC 4.1.3.4
   HMG-CoA <=> Acetyl-CoA + Acetoacetate  (cytosol)
   Genes: NX02_RS13055 and NX02_RS03255 and NX02_RS13060 and NX02_RS06160

Genes: NX02_RS06370, NX02_RS06360, NX02_RS21670, NX02_RS13055, NX02_RS03255, NX02_RS13060, NX02_RS06160

Subsystem: Synthesis and degradation of ketone bodies